Lipids in an organism or community that the file does not name
Subsystem of SRR9220358.asm1 (Gibbons-Lab/2021_microbiome_course_data), a genome-scale metabolic model of an organism or community that the file does not name. It holds 9 reactions and 11 genes.
The model file names no subsystems; reactions are grouped by the subsystem or pathway that their identifiers have in BiGG, VMH, KEGG or MetaCyc, so a group may be only a fragment of its pathway.

reaction | equation | compartment | EC | gene rule | PMID
ACACT5r_1: Acetyl CoA C acyltransferase  decanoyl CoA | Acetyl-CoA + Decanoyl CoA <-> 3-Oxododecanoyl-CoA + Coenzyme A | cytosol | 2.3.1.16 | k141_122_94 | -
ACACT6r_1: Acetyl CoA C acyltransferase  dodecanoyl CoA | Acetyl-CoA + Dodecanoyl CoA n C120CoA <-> 3-Oxotetradecanoyl-CoA + Coenzyme A | cytosol | - | k141_122_94 | -
ACOAD4_1: Acyl CoA dehydrogenase  decanoyl CoA | Decanoyl CoA + Nicotinamide adenine dinucleotide <-> Trans-Dec-2-enoyl-CoA + H+ + Nicotinamide adenine dinucleotide - reduced | cytosol | 1.3.99.3 | k141_62_77 | -
ACOAD5_1: Acyl CoA dehydrogenase  dodecanoyl CoA | Dodecanoyl CoA n C120CoA + Nicotinamide adenine dinucleotide <-> H+ + Nicotinamide adenine dinucleotide - reduced + Trans Dodec 2 enoyl CoA | cytosol | - | k141_62_77 | -
ECOAH5_1: 3 hydroxyacyl CoA dehydratase  3 hydroxydodecanoyl CoA | (S)-3-Hydroxydodecanoyl-CoA <-> H2O + Trans Dodec 2 enoyl CoA | cytosol | 4.2.1.17, 4.2.1.74 | k141_117_45 | -
ACOAD7: Acyl-CoA dehydrogenase (hexadecanoyl-CoA) | Nicotinamide adenine dinucleotide + Palmitoyl-CoA (n-C16:0CoA) <-> H+ + Trans-Hexadec-2-enoyl-CoA + Nicotinamide adenine dinucleotide - reduced | cytosol | - | k141_62_77 or k141_69_284 | -
ECOAH1_1: 3 hydroxyacyl CoA dehydratase  3 hydroxybutanoyl CoA | S 3 Hydroxybutyryl CoA <-> Crotonoyl-CoA + H2O | cytosol | 4.2.1.150, 4.2.1.17, 4.2.1.55 | k141_117_45 | -
HACOADr: 3 hydroxyacyl CoA dehydrogenase | 3-Hydroxy-2-methylpropanoate + Nicotinamide adenine dinucleotide -> H+ + S Methylmalonate semialdehyde + Nicotinamide adenine dinucleotide - reduced | cytosol | - | - | -
KAS2: B-ketoacyl synthetase (n-C14:0) | Acetyl-CoA + 17 H+ + 6 Malonyl CoA + 12 Nicotinamide adenine dinucleotide phosphate - reduced -> 6 CO2 + 7 Coenzyme A + 5 H2O + 12 Nicotinamide adenine dinucleotide phosphate + Tetradecanoate (n-C14:0) | cytosol | 2.3.1.41 | (k141_76_129 and k141_76_475 and k141_76_477 and k141_76_478 and k141_76_479) or (k141_119_73 and k141_76_475 and k141_76_477 and k141_76_478 and k141_76_479 and k141_79_80) | -